Pathway: Lysine biosynthesis - Pseudomonas protegens CHA0
KEGG pathway pprc00300
Organism: Pseudomonas protegens CHA0 (Prokaryotes > Bacteria > other Gammaproteobacteria > Pseudomonas)
Projected from a reference pathway through KEGG orthologs, so not all of it need apply to this organism.
Class: Metabolism > Amino acid metabolism

Lysine biosynthesis, succinyl-DAP pathway, aspartate => lysine (module M00016, complete in this genome):
(1) L-Aspartate => 4-Phospho-L-aspartate. ATP + L-Aspartate <=> ADP + 4-Phospho-L-aspartate (R00480, EC 2.7.2.4). Catalysed by aspartate kinase: lysC (PFLCHA0_c45770).
(2) 4-Phospho-L-aspartate => L-Aspartate 4-semialdehyde. L-Aspartate 4-semialdehyde + Orthophosphate + NADP+ <=> 4-Phospho-L-aspartate + NADPH + H+ (R02291, EC 1.2.1.11). Catalysed by aspartate-semialdehyde dehydrogenase: asd (PFLCHA0_c21140).
(3) L-Aspartate 4-semialdehyde => (2S,4S)-4-Hydroxy-2,3,4,5-tetrahydrodipicolinate. L-Aspartate 4-semialdehyde + Pyruvate <=> (2S,4S)-4-Hydroxy-2,3,4,5-tetrahydrodipicolinate + H2O (R10147, EC 4.3.3.7). Catalysed by 4-hydroxy-tetrahydrodipicolinate synthase: dapA1 (PFLCHA0_c14310), dapA3 (PFLCHA0_c14930), dapA4 (PFLCHA0_c33500).
(4) (2S,4S)-4-Hydroxy-2,3,4,5-tetrahydrodipicolinate => 2,3,4,5-Tetrahydrodipicolinate. 2,3,4,5-Tetrahydrodipicolinate + NAD+ + H2O <=> (2S,4S)-4-Hydroxy-2,3,4,5-tetrahydrodipicolinate + NADH + H+ (R04198, EC 1.17.1.8). Catalysed by 4-hydroxy-tetrahydrodipicolinate reductase: dapB (PFLCHA0_c08430). Alternatively: 2,3,4,5-Tetrahydrodipicolinate + NADP+ + H2O <=> (2S,4S)-4-Hydroxy-2,3,4,5-tetrahydrodipicolinate + NADPH + H+ (R04199, EC 1.17.1.8). Catalysed by 4-hydroxy-tetrahydrodipicolinate reductase: dapB.
(5) 2,3,4,5-Tetrahydrodipicolinate => N-Succinyl-2-L-amino-6-oxoheptanedioate. Succinyl-CoA + 2,3,4,5-Tetrahydrodipicolinate + H2O <=> CoA + N-Succinyl-2-L-amino-6-oxoheptanedioate (R04365, EC 2.3.1.117). Catalysed by 2,3,4,5-tetrahydropyridine-2,6-dicarboxylate N-succinyltransferase: PFLCHA0_c11900.
(6) N-Succinyl-2-L-amino-6-oxoheptanedioate <=> N-Succinyl-LL-2,6-diaminoheptanedioate. N-Succinyl-LL-2,6-diaminoheptanedioate + 2-Oxoglutarate <=> N-Succinyl-2-L-amino-6-oxoheptanedioate + L-Glutamate (R04475, EC 2.6.1.17). Catalysed by acetylornithine/N-succinyldiaminopimelate aminotransferase: argD1 (PFLCHA0_c25210), argD4 (PFLCHA0_c56320); N-succinyldiaminopimelate aminotransferase: dapL (PFLCHA0_c11930).
(7) N-Succinyl-LL-2,6-diaminoheptanedioate => LL-2,6-Diaminoheptanedioate. N-Succinyl-LL-2,6-diaminoheptanedioate + H2O <=> Succinate + LL-2,6-Diaminoheptanedioate (R02734, EC 3.5.1.18). Catalysed by succinyl-diaminopimelate desuccinylase: dapE (PFLCHA0_c11850).
(8) LL-2,6-Diaminoheptanedioate <=> meso-2,6-Diaminoheptanedioate (R02735, EC 5.1.1.7). Catalysed by diaminopimelate epimerase: dapF1 (PFLCHA0_c26020), PFLCHA0_c40940, dapF2 (PFLCHA0_c59730).
(9) meso-2,6-Diaminoheptanedioate => L-Lysine. meso-2,6-Diaminoheptanedioate <=> L-Lysine + CO2 (R00451, EC 4.1.1.20). Catalysed by diaminopimelate decarboxylase: lysA1 (PFLCHA0_c23830), lysA2 (PFLCHA0_c59720).

Further reactions:
- 2-Oxoadipate <=> L-2-Aminoadipate. L-2-Aminoadipate + 2-Oxoglutarate <=> 2-Oxoadipate + L-Glutamate (R01939, EC 2.6.1.39). Catalysed by 2-aminoadipate transaminase: lysN (PFLCHA0_c44340).
- meso-2,6-Diaminoheptanedioate => UDP-N-acetylmuramoyl-L-alanyl-gamma-D-glutamyl-meso-2,6-diaminopimelate. ATP + UDP-N-acetylmuramoyl-L-alanyl-D-glutamate + meso-2,6-Diaminoheptanedioate <=> ADP + Orthophosphate + UDP-N-acetylmuramoyl-L-alanyl-gamma-D-glutamyl-meso-2,6-diaminopimelate (R02788, EC 6.3.2.13). Catalysed by UDP-N-acetylmuramoyl-L-alanyl-D-glutamate--2,6-diaminopimelate ligase: murE (PFLCHA0_c50410).
- UDP-N-acetylmuramoyl-L-alanyl-gamma-D-glutamyl-meso-2,6-diaminopimelate => UDP-N-acetylmuramoyl-L-alanyl-D-glutamyl-6-carboxy-L-lysyl-D-alanyl-D-alanine. ATP + UDP-N-acetylmuramoyl-L-alanyl-gamma-D-glutamyl-meso-2,6-diaminopimelate + D-Alanyl-D-alanine <=> ADP + Orthophosphate + UDP-N-acetylmuramoyl-L-alanyl-D-glutamyl-6-carboxy-L-lysyl-D-alanyl-D-alanine (R04617, EC 6.3.2.10). Catalysed by UDP-N-acetylmuramoyl-tripeptide--D-alanyl-D-alanine ligase: murF (PFLCHA0_c50400).
- L-Homoserine <=> L-Aspartate 4-semialdehyde. L-Homoserine + NAD+ <=> L-Aspartate 4-semialdehyde + NADH + H+ (R01773, EC 1.1.1.3). Catalysed by homoserine dehydrogenase: hom1 (PFLCHA0_c11230), hom2 (PFLCHA0_c38630).
- L-Homoserine <=> L-Aspartate 4-semialdehyde. L-Homoserine + NADP+ <=> L-Aspartate 4-semialdehyde + NADPH + H+ (R01775, EC 1.1.1.3). Catalysed by homoserine dehydrogenase: hom1, hom2.

Modules complete in this genome:
- Lysine biosynthesis, succinyl-DAP pathway, aspartate => lysine (M00016)
